# Cardiolipin Biosynthesis CL(15:0/15:1(9Z)/18:0/20:1(13Z)) (PW011692)

Organism: Saccharomyces cerevisiae S288C
Source: YMDB

## Reactions of these enzymes among the pathway's metabolites
1. PA(15:0/15:1(9Z)) + Hydrogen Ion + Cytidine triphosphate => Pyrophosphate + CDP-DG(15:0/15:1(9Z)); enzyme: Phosphatidate cytidylyltransferase (CDS1), Phosphatidate cytidylyltransferase, mitochondrial (TAM41)
2. CDP-DG(15:0/15:1(9Z)) + Glycerol 3-phosphate => PGP(15:0/15:1(9Z)) + Hydrogen Ion + Cytidine monophosphate; enzyme: CDP-diacylglycerol--glycerol-3-phosphate 3-phosphatidyltransferase (PGS1)
3. PGP(15:0/15:1(9Z)) + Water => Phosphate + PG(15:0/15:1(9Z)); enzyme: Phosphatidylglycerophosphatase GEP4, mitochondrial (GEP4)
4. PG(15:0/15:1(9Z)) + CDP-DG(18:0/20:1(13Z)) => Cytidine monophosphate + Hydrogen Ion + CL(15:0/15:1(9Z)/18:0/20:1(13Z)); enzyme: Cardiolipin synthase (CRD1)
5. CL(15:0/15:1(9Z)/18:0/20:1(13Z)) => 1-MLCL(0:0/16:0/16:0/16:0); enzyme: Cld1p (N1P9W4)
6. 2-MLCL(16:0/16:0/16:0/0:0) => CL(15:0/15:1(9Z)/18:0/20:1(13Z)); enzyme: Taz1p (N1NWI7)

## Proteins
Probable 1-acyl-sn-glycerol-3-phosphate acyltransferase (SLC1, YDL052C, P33333); Glycerol-3-phosphate O-acyltransferase 1 (GPT1, YBL011W, P32784); Glycerol-3-phosphate O-acyltransferase 2 (GPT2, YKR067W, P36148); Lysophospholipid acyltransferase (ALE1, YOR175C, Q08548); CDP-diacylglycerol--glycerol-3-phosphate 3-phosphatidyltransferase (PGS1, YCL004W, P25578); Phosphatidate cytidylyltransferase (CDS1, YBR029C, P38221); Cardiolipin synthase (CRD1, YDL142C, Q07560); Lipase 5 (TGL5, YOR081C, Q12043); Lipase 4 (TGL4, YKR089C, P36165); Phosphatidylglycerophosphatase GEP4, mitochondrial (GEP4, YHR100C, P38812); Taz1p (N1NWI7); Cld1p (N1P9W4); Mitochondrial distribution and morphology protein 35 (MDM35, YKL053C-A, O60200); Mitochondrial distribution and morphology protein 10 (MDM10, YAL010C, P18409); Maintenance of mitochondrial morphology protein 1 (MMM1, YLL006W, P41800); Mitochondrial distribution and morphology protein 34 (MDM34, YGL219C, P53083); Phosphatidate cytidylyltransferase, mitochondrial (TAM41, YGR046W, P53230); Protein UPS1, mitochondrial (UPS1, YLR193C, Q05776); Lysophosphatidic acid:oleoyl-CoA acyltransferase 1 (LOA1, YPR139C, Q06508); Mitochondrial distribution and morphology protein 12 (MDM12, YOL009C, Q92328)

## Metabolites
Coenzyme A; Glycerol 3-phosphate; Pyrophosphate; LPA(16:0/0:0); Cytidine triphosphate; Palmityl-CoA; Dihydroxyacetone phosphate; Cytidine monophosphate; NADPH; NADP; hexadec-2-enoyl-CoA; palmitoyl-CoA; hydron; water; phosphate; PA(16:0/16:1(9Z)); CL(15:0/15:1(9Z)/18:0/20:1(13Z)); 1-MLCL(0:0/16:0/16:0/16:0); 2-MLCL(16:0/16:0/16:0/0:0); CDP-DG(15:0/15:1(9Z)); CDP-DG(18:0/20:1(13Z)); PA(15:0/15:1(9Z)); PGP(15:0/15:1(9Z)); PG(15:0/15:1(9Z)); Glycerone phosphate